Path2Models BMID000000142811: Fructose and mannose metabolism
Organism: Chlamydia trachomatis L2/434/Bu(f)
5 reactions and 4 genes.
The model assigns no subsystems; reactions are grouped by the KEGG pathway of their KEGG reaction, so a group may be only a fragment of its pathway. Arrows are two-way because the pipeline did not curate directions.

1. D-fructose-1,6-bisphosphate D-glyceraldehyde-3-phosphate-lyase (glycerone-phosphate-forming), EC 4.1.2.13
   D-fructofuranose 1,6-bisphosphate(4-) <-> D-glyceraldehyde 3-phosphate + glycerone phosphate  (intracellular)
   Genes: MetaCyc_GJU4_226_MONOMER

2. D-glyceraldehyde-3-phosphate aldose-ketose-isomerase, EC 5.3.1.1
   glycerone phosphate <-> D-glyceraldehyde 3-phosphate  (intracellular)
   Genes: MetaCyc_GJU4_346_MONOMER

3. D-Fructose 1-phosphate D-glyceraldehyde-3-phosphate-lyase, EC 4.1.2.13
   D-glyceraldehyde + glycerone phosphate <-> D-fructofuranose 1-phosphate(2-)  (intracellular)
   Genes: MetaCyc_GJU4_226_MONOMER

4. diphosphate:D-fructose-6-phosphate 1-phosphotransferase, EC 2.7.1.90
   H(+) + D-fructofuranose 1,6-bisphosphate(4-) + phosphate <-> diphosphate(3-) + beta-D-fructofuranose 6-phosphate(2-)  (intracellular)
   Genes: MetaCyc_GJU4_214_MONOMER or MetaCyc_GJU4_216_MONOMER

5. D-Fructose-1,6-bisphosphate 1-phosphohydrolase, EC 3.1.3.11
   H2O + D-fructofuranose 1,6-bisphosphate(4-) <-> beta-D-fructofuranose 6-phosphate(2-) + phosphate  (intracellular)